Reactions with no subsystem in an organism or community that the file does not name (part 1 of 5)
Subsystem of bin_007 (David-Lee86/min-com-choc), a genome-scale metabolic model of an organism or community that the file does not name. It holds 891 reactions and 748 genes.

1. 3-methyladenine DNA glycosylase I (RXN0-5189)
   an N3-methyladenine in DNA + H2O -> a DNA containing an apurinic/apyrimidinic site + 3-methyladenine  (cytosol)
   Genes: (bin_007_contig31_28518_28853_+) or (bin_007_contig6_369947_370561_-)

2. AP endonuclease class I (4.2.99.18-RXN)
   a DNA containing an apurinic/apyrimidinic site -> a DNA with 3'-terminal unsaturated sugar + a 5'-phospho-[DNA] + H+  (cytosol)
   Genes: (bin_007_contig14_333680_334321_-) or (bin_007_contig5_470122_470949_+)

3. DNA joinase (DNA-LIGASE-NAD+-RXN)
   a [DNA]-3'-hydroxyl + a 5'-phospho-[DNA] + NAD+ -> a deoxyribonucleic acid + AMP + β-nicotinamide D-ribonucleotide + H+  (cytosol)
   Genes: (bin_007_contig14_521696_523210_+) or (bin_007_contig14_520757_521518_+)

4. 3.1.11.1-RXN
   a deoxyribonucleic acid + H2O -> a deoxyribonucleic acid + a 2'-deoxyribonucleoside 5'-monophosphate  (cytosol)
   Genes: (bin_007_contig14_530538_531362_-) or (bin_007_contig14_529846_530427_-)

5. DNA-DIRECTED-DNA-POLYMERASE-RXN
   a 2'-deoxyribonucleoside 5'-triphosphate + a deoxyribonucleic acid -> diphosphate + a deoxyribonucleic acid  (cytosol)
   Genes: (bin_007_contig28_346984_348567_+) or (bin_007_contig30_100886_101902_+) or (bin_007_contig29_2796_3440_-) or (bin_007_contig27_304962_307859_+) or (bin_007_contig29_174_1331_-) or (bin_007_contig30_98942_99847_+) or (bin_007_contig11_85974_87083_+) or (bin_007_contig5_154529_155089_+) or (bin_007_contig28_328528_329472_+) or (bin_007_contig29_2427_2789_-) or (bin_007_contig16_606_1748_-) or (bin_007_contig14_70479_70901_-) or (bin_007_contig28_329312_329812_+) or (bin_007_contig28_329772_330206_+) or (bin_007_contig16_2115_4076_-) or (bin_007_contig29_1900_2400_-) or (bin_007_contig5_155200_156792_+) or (bin_007_contig5_553702_554712_+) or (bin_007_contig25_1754_2464_+) or (bin_007_contig30_99883_100935_+) or (bin_007_contig5_154039_154371_+) or (bin_007_contig28_436324_437334_+)

6. RXN-20927
   a 2'-deoxyribonucleoside 5'-triphosphate + a deoxyribonucleic acid -> a deoxyribonucleic acid + 2 phosphate  (cytosol)
   Genes: (bin_007_contig28_346984_348567_+) or (bin_007_contig30_100886_101902_+) or (bin_007_contig29_2796_3440_-) or (bin_007_contig27_304962_307859_+) or (bin_007_contig29_174_1331_-) or (bin_007_contig30_98942_99847_+) or (bin_007_contig11_85974_87083_+) or (bin_007_contig5_154529_155089_+) or (bin_007_contig28_328528_329472_+) or (bin_007_contig29_2427_2789_-) or (bin_007_contig16_606_1748_-) or (bin_007_contig14_70479_70901_-) or (bin_007_contig28_329312_329812_+) or (bin_007_contig28_329772_330206_+) or (bin_007_contig16_2115_4076_-) or (bin_007_contig29_1900_2400_-) or (bin_007_contig5_155200_156792_+) or (bin_007_contig5_553702_554712_+) or (bin_007_contig25_1754_2464_+) or (bin_007_contig30_99883_100935_+) or (bin_007_contig5_154039_154371_+) or (bin_007_contig28_436324_437334_+)

7. RXN-17918
   a [DNA ligase]-N6-(5'-adenylyl)-L-lysine + a 5'-phospho-[DNA] + 2 H+ -> an adenosine-5'-diphospho-5'-[DNA] + a [DNA ligase]-L-lysine  (cytosol)

8. RXN-17919
   an adenosine-5'-diphospho-5'-[DNA] + a [DNA]-3'-hydroxyl -> a deoxyribonucleic acid + AMP + H+  (cytosol)

9. RXN-17920
   NAD+ + a [DNA ligase]-L-lysine -> a [DNA ligase]-N6-(5'-adenylyl)-L-lysine + β-nicotinamide D-ribonucleotide + 2 H+  (cytosol)

10. RXN-22711
   chorismate + ammonia + H+ -> (2S)-2-amino-4-deoxy-chorismate + H2O  (cytosol)

11. RXN-22729
   (2S)-2-amino-4-deoxy-chorismate -> anthranilate + pyruvate + H+  (cytosol)

12. L-Kynurenine hydrolase (KYNURENINASE-RXN)
   L-kynurenine + H2O <-> H+ + L-alanine + anthranilate  (cytosol)
   Genes: bin_007_contig14_481565_483070_-

13. 6-Carboxyhexanoyl-CoA:L-alanine C-carboxyhexanoyltransferase (7KAPSYN-RXN)
   H+ + pimeloyl-CoA + L-alanine -> CO2 + CoA + (8S)-8-amino-7-oxononanoate  (cytosol)
   Genes: (bin_007_contig6_363111_363578_+) or (bin_007_contig6_362391_362984_+)

14. L-Alanine:2-oxoglutarate aminotransferase (RXN-13698)
   2-oxoglutarate + L-alanine <-> L-glutamate + pyruvate  (cytosol)
   Genes: (bin_007_contig11_109879_110349_+) or (bin_007_contig11_111074_111271_+)

15. L-Tryptophan:2-oxoglutarate aminotransferase (TRYPTOPHAN-AMINOTRANSFERASE-RXN)
   L-tryptophan + 2-oxoglutarate <-> (indol-3-yl)pyruvate + L-glutamate  (cytosol)
   Genes: bin_007_contig11_34155_35369_-

16. L-Cysteate:2-oxoglutarate aminotransferase (RXN-11737)
   L-cysteate + 2-oxoglutarate <-> 3-sulfopyruvate + L-glutamate  (cytosol)
   Genes: bin_007_contig11_34155_35369_-

17. L-Aspartate:2-oxoglutarate aminotransferase (RXN-13697)
   L-aspartate + 2-oxoglutarate <-> oxaloacetate + L-glutamate  (cytosol)
   Genes: bin_007_contig11_34155_35369_-

18. L-Tyrosine:2-oxoglutarate aminotransferase (2.6.1.57-RXN)
   an aromatic amino acid + 2-oxoglutarate <-> an aromatic 2-oxo-acid + L-glutamate  (cytosol)
   Genes: bin_007_contig5_317772_319775_-

19. RXN-20406
   L-glutamate + L-alanine + ATP -> γ-L-glutamyl-D-alanine + ADP + phosphate + H+  (cytosol)
   Genes: (bin_007_contig27_240489_241343_+) or (bin_007_contig27_241485_241772_+)

20. RXN-20407
   glycine + γ-L-glutamyl-D-alanine + ATP -> norophthalmate + ADP + phosphate + H+  (cytosol)
   Genes: bin_007_contig14_188643_189590_-

21. RXN-20400
   L-glutamate + (S)-2-aminobutanoate + ATP -> γ-L-glutamyl-(S)-2-aminobutanoate + ADP + phosphate + H+  (cytosol)
   Genes: (bin_007_contig27_240489_241343_+) or (bin_007_contig27_241485_241772_+)

22. RXN-20401
   glycine + γ-L-glutamyl-(S)-2-aminobutanoate + ATP -> ophthalmate + ADP + phosphate + H+  (cytosol)
   Genes: bin_007_contig14_188643_189590_-

23. 2-keto-4-methylthiobutyrate transamination (RXN-14147)
   L-methionine + 2-oxoglutarate <-> 4-(methylsulfanyl)-2-oxobutanoate + L-glutamate  (cytosol)
   Genes: bin_007_contig14_38568_39719_+

24. methionine--phenylpyruvate transaminase (RXN-7708)
   L-methionine + 3-phenyl-2-oxopropanoate <-> 4-(methylsulfanyl)-2-oxobutanoate + L-phenylalanine  (cytosol)

25. Aminotransferase (RXN-15200)
   L-tyrosine + 3-phenyl-2-oxopropanoate <-> 3-(4-hydroxyphenyl)pyruvate + L-phenylalanine  (cytosol)
   Genes: bin_007_contig5_317772_319775_-

26. 4-Hydroxyphenylpyruvate:oxygen oxidoreductase (4-HYDROXYPHENYLPYRUVATE-DIOXYGENASE-RXN)
   3-(4-hydroxyphenyl)pyruvate + dioxygen -> CO2 + homogentisate  (cytosol)
   Genes: (bin_007_contig14_382817_383380_-) or (bin_007_contig7_3192_4007_+) or (bin_007_contig14_383458_383631_-)

27. RXN-6341
   a (6S)-5-formyltetrahydrofolate + L-glutamate + ATP -> a (6S)-5-formyltetrahydrofolate + ADP + phosphate  (cytosol)
   Genes: bin_007_contig14_362365_363279_+

28. RXN2DNV-43
   L-glutamate + tetrahydropteroate + ATP -> 5,6,7,8-tetrahydrofolate + phosphate + ADP + H+  (cytosol)
   Genes: bin_007_contig14_362365_363279_+

29. RXN-16329
   oxaloacetate + 2 H+ + 2 e- -> (S)-malate  (cytosol)

30. malate dehydrogenase (decarboxylating) (NAD+) (RXN-19748)
   (S)-malate + NAD+ -> pyruvate + CO2 + NADH  (cytosol)
   Genes: bin_007_contig30_93949_95583_-

31. RXN0-5261
   pyruvate + 2 H+ + 2 e- -> (R)-lactate  (cytosol)

32. RXN-20917
   an electron-transfer quinone + (R)-lactate -> an electron-transfer quinol + pyruvate  (cytosol)
   Genes: (bin_007_contig3_798_2150_-) or (bin_007_contig30_70704_72671_+)

33. RXN-15816
   an electron-transfer quinol [cytosol] + 2 an oxidized c-type cytochrome [extracellular] -> an electron-transfer quinone [cytosol] + 2 H+ [cytosol] + 2 a reduced c-type cytochrome [extracellular]
   Genes: bin_007_contig14_289423_290028_+

34. NADH dehydrogenase (Menaquinone 7 & cpd00418 proton) (NQOR-RXN)
   an electron-transfer quinone + NAD(P)H + H+ -> an electron-transfer quinol + NAD(P)+  (cytosol)
   Genes: (bin_007_contig14_259412_260275_-) or (bin_007_contig27_216812_217423_+)

35. RXN-20992
   2 an electron-transfer quinol [cytosol] + 4 H+ [cytosol] + dioxygen [cytosol] -> 2 an electron-transfer quinone [cytosol] + 4 H+ [extracellular] + 2 H2O [cytosol]
   Genes: (bin_007_contig5_106949_107956_+) or (bin_007_contig28_438283_439869_+) or (bin_007_contig5_105543_106940_+) or (bin_007_contig28_439873_441009_+)

36. RXN0-5259 (RXN-17661)
   an electron-transfer quinone [cytosol] + 2 H+ [extracellular] + 2 e- [cytosol] -> an electron-transfer quinol [cytosol]

37. RXN0-5259
   an electron-transfer quinone + 2 H+ + 2 e- -> an electron-transfer quinol  (cytosol)

38. D-amino acid dehydrogenase (quinone) (RXN-11193)
   an electron-transfer quinone + H2O + a D-amino acid -> an electron-transfer quinol + a 2-oxo carboxylate + ammonium  (cytosol)
   Genes: (bin_007_contig28_323036_324184_-) or (bin_007_contig3_10789_12042_-) or (bin_007_contig5_380765_381241_-) or (bin_007_contig5_381199_382560_-)

39. RXN0-6678
   a 2-oxo carboxylate + ammonium + 2 e- + 2 H+ -> a D-amino acid + H2O  (cytosol)

40. amino-acid racemase (AMINO-ACID-RACEMASE-RXN)
   an L-amino acid <-> a D-amino acid  (cytosol)
   Genes: (bin_007_contig28_304119_304649_+) or (bin_007_contig6_205745_206215_-) or (bin_007_contig28_303800_304234_+) or (bin_007_contig6_205344_205727_-)

41. RXN0-7230
   an electron-transfer quinone + choline -> an electron-transfer quinol + betaine aldehyde  (cytosol)
   Genes: bin_007_contig32_3225_4715_+

42. RXN-6268
   betaine aldehyde hydrate <-> betaine aldehyde + H2O  (cytosol)

43. RXN-17758
   betaine aldehyde + 2 H+ + 2 e- -> choline  (cytosol)

44. Succinate-semialdehyde:NAD+ oxidoreductase (RXN0-5293)
   succinate semialdehyde + NAD(P)+ + H2O <-> NAD(P)H + succinate + 2 H+  (cytosol)
   Genes: (bin_007_contig28_181562_181735_+) or (bin_007_contig5_337316_338653_-) or (bin_007_contig4_44993_46309_+) or (bin_007_contig28_180797_181465_+)

45. NAD(P)H dehydrogenase (plastoquinone) (RXN-12303)
   a plastoquinone + NAD(P)H + H+ <-> a plastoquinol + NAD(P)+  (cytosol)
   Genes: (bin_007_contig14_259412_260275_-) or (bin_007_contig27_216812_217423_+)

46. RXN-16333
   NAD(P)+ + H+ + 2 e- -> NAD(P)H  (cytosol)

47. RXN0-7386
   a quinone + NAD(P)H + H+ <-> a quinol + NAD(P)+  (cytosol)
   Genes: (bin_007_contig14_259412_260275_-) or (bin_007_contig27_216812_217423_+)

48. L-aspartate:NAD+ oxidoreductase (deaminating) (1.4.1.21-RXN)
   L-aspartate + H2O + NAD(P)+ -> oxaloacetate + ammonium + NAD(P)H + H+  (cytosol)
   Genes: bin_007_contig30_221572_222399_-

49. RXN-19671
   NAD(P)H + phylloquinone + H+ -> NAD(P)+ + phylloquinol  (cytosol)
   Genes: (bin_007_contig14_259412_260275_-) or (bin_007_contig27_216812_217423_+)

50. Coniferyl aldehyde:NAD oxidoreductase (RXN-1241)
   coniferaldehyde + NAD(P)+ + H2O <-> ferulate + NAD(P)H + 2 H+  (cytosol)
   Genes: bin_007_contig30_214474_215838_-

51. NAD(P)H2:protein-disulfide oxidoreductase (1.6.4.4-RXN)
   a protein with a disulfide bond + NAD(P)H + H+ -> a protein with reduced L-cysteine residues + NAD(P)+  (cytosol)
   Genes: (bin_007_contig14_235305_235748_+) or (bin_007_contig14_234400_235353_+) or (bin_007_contig30_291984_292568_-) or (bin_007_contig30_291369_291974_-) or (bin_007_contig5_140924_142126_+) or (bin_007_contig30_292535_293116_-)

52. RXN-14819
   D-glucopyranose 6-phosphate + NAD(P)+ -> 6-phospho D-glucono-1,5-lactone + NAD(P)H + H+  (cytosol)
   Genes: (bin_007_contig19_20707_22302_-) or (bin_007_contig5_574373_576166_+)

53. 5-methyltetrahydrofolate:NAD+ oxidoreductase (1.5.1.20-RXN)
   a 5-methyltetrahydrofolate + NAD(P)+ <-> a 5,10-methylenetetrahydrofolate + NAD(P)H + H+  (cytosol)
   Genes: bin_007_contig6_186128_187066_+

54. D-Glycerate:NADP+ 2-oxidoreductase (HYDROXYPYRUVATE-REDUCTASE-RXN)
   D-glycerate + NAD(P)+ <-> hydroxypyruvate + NAD(P)H + H+  (cytosol)
   Genes: bin_007_contig27_48300_49517_-

55. CDP-4-dehydro-3,6-dideoxy-D-glucose:NAD+ 3-oxydoreductase (1.17.1.1-RXN)
   CDP-4-dehydro-3,6-dideoxy-α-D-glucose + NAD(P)+ + H2O <-> CDP-4-dehydro-6-deoxy-α-D-glucose + NAD(P)H + H+  (cytosol)
   Genes: (bin_007_contig6_86758_87696_-) or (bin_007_contig6_86523_86744_-)

56. RXN-14245
   (6R)-L-erythro-6,7-dihydrobiopterin + NAD(P)H + H+ -> (6R)-L-erythro-5,6,7,8-tetrahydrobiopterin + NAD(P)+  (cytosol)
   Genes: bin_007_contig6_67339_67989_-

57. 5,6,7,8-Tetrahydrobiopterin:NADP+ oxidoreductase (1.1.1.253-RXN)
   (6R)-L-erythro-5,6,7,8-tetrahydrobiopterin + 2 NADP+ <-> L-erythro-biopterin + 2 NADPH + 2 H+  (cytosol)
   Genes: (bin_007_contig22_58243_58512_-) or (bin_007_contig22_58560_59015_-)

58. Squalene synthase (RXN-13162)
   2 (2E,6E)-farnesyl diphosphate + NAD(P)H + H+ <-> squalene + 2 diphosphate + NAD(P)+  (cytosol)
   Genes: bin_007_contig5_447901_448923_+

59. shikimate 3-dehydrogenase (NADP+) (QUINATE-5-DEHYDROGENASE-RXN)
   L-quinate + NAD(P)+ -> 3-dehydroquinate + NAD(P)H + H+  (cytosol)
   Genes: bin_007_contig6_211289_212428_+

60. nitric oxide, NAD(P)H2:oxygen oxidoreductase (R621-RXN)
   2 nitric oxide + 2 dioxygen + NAD(P)H -> 2 nitrate + NAD(P)+ + H+  (cytosol)
   Genes: (bin_007_contig5_202834_203379_-) or (bin_007_contig5_202215_202874_-)

61. shikimate 3-dehydrogenase (NADP+) (RXN-11174)
   shikimate + NAD(P)+ -> 3-dehydroshikimate + NAD(P)H + H+  (cytosol)
   Genes: bin_007_contig6_211289_212428_+

62. 2,5-dioxopentanoate:NADP+ 5-oxidoreductase (RXN-8775)
   2,5-dioxopentanoate + H2O + NAD(P)+ <-> 2-oxoglutarate + NAD(P)H + 2 H+  (cytosol)
   Genes: (bin_007_contig28_306346_306507_+) or (bin_007_contig28_306559_307341_+)

63. RXN0-986
   an N1-ethyladenine in DNA + 2-oxoglutarate + dioxygen -> an adenine in DNA + acetaldehyde + succinate + CO2  (cytosol)
   Genes: bin_007_contig14_351694_352101_-

64. alcohol dehydrogenase (quinone) (RXN-11039)
   ethanol + a ubiquinone <-> acetaldehyde + a ubiquinol  (cytosol)
   Genes: (bin_007_contig19_12149_13471_+) or (bin_007_contig14_168263_168487_-) or (bin_007_contig14_166824_168215_-) or (bin_007_contig14_168570_170477_-)

65. RXN-15829
   2 an oxidized CycA1 cytochrome [extracellular] + a ubiquinol [cytosol] <-> 2 a reduced CycA1 cytochrome [extracellular] + a ubiquinone [cytosol] + 2 H+ [cytosol]
   Genes: bin_007_contig14_289423_290028_+

66. RXN-21454
   2 a reduced cytochrome cm552 [extracellular] + a ubiquinone [cytosol] + 2 H+ [cytosol] -> 2 an oxidized cytochrome cm552 [extracellular] + a ubiquinol [cytosol]

67. RXN-21453
   an oxidized cytochrome cm552 [extracellular] + e- [cytosol] -> a reduced cytochrome cm552 [extracellular]

68. 1.10.2.2-RXN (RXN-18584)
   a ubiquinol [cytosol] + 2 an oxidized [NapC protein] [extracellular] -> a ubiquinone [cytosol] + 2 H+ [extracellular] + 2 a reduced [NapC protein] [extracellular]
   Genes: bin_007_contig14_289423_290028_+

69. dihydroorotate dehydrogenase (RXN0-6491)
   a ubiquinone + (S)-dihydroorotate -> a ubiquinol + orotate  (cytosol)
   Genes: bin_007_contig31_14317_15465_+

70. RXN0-6490
   orotate + 2 H+ + 2 e- -> (S)-dihydroorotate  (cytosol)

71. RXN0-6554
   (S)-dihydroorotate + a menaquinone -> orotate + a menaquinol  (cytosol)
   Genes: bin_007_contig31_14317_15465_+

72. menaquinol-cytochrome c reductase (RXN-18604)
   a menaquinol [cytosol] + 2 an oxidized [NrfB protein] [extracellular] -> a menaquinone [cytosol] + 2 a reduced [NrfB protein] [extracellular] + 2 H+ [extracellular]
   Genes: bin_007_contig14_289423_290028_+

73. TRANS-RXN0-234
   a menaquinone [cytosol] + 2 H+ [extracellular] + 2 e- [cytosol] -> a menaquinol [cytosol]

74. menaquinol-cytochrome c reductase (RXN-14107)
   a menaquinol [cytosol] + 2 an oxidized c-type cytochrome [extracellular] -> a menaquinone [cytosol] + 2 H+ [extracellular] + 2 a reduced c-type cytochrome [extracellular]
   Genes: bin_007_contig14_289423_290028_+

75. TRANS-RXN0-234 (RXN0-5254)
   a menaquinone + 2 H+ + 2 e- -> a menaquinol  (cytosol)

76. cytochrome aa3-600 oxidase (RXN-20993)
   2 a menaquinol [cytosol] + 4 H+ [cytosol] + dioxygen [cytosol] -> 2 a menaquinone [cytosol] + 4 H+ [extracellular] + 2 H2O [cytosol]
   Genes: (bin_007_contig5_106949_107956_+) or (bin_007_contig28_438283_439869_+) or (bin_007_contig5_105543_106940_+) or (bin_007_contig28_439873_441009_+)

77. D-lactate dehydrogenase (DLACTDEHYDROGFAD-RXN)
   a ubiquinone + (R)-lactate -> a ubiquinol + pyruvate  (cytosol)
   Genes: (bin_007_contig3_798_2150_-) or (bin_007_contig30_70704_72671_+)

78. RXN-11496-YEAST
   ubiquinone-6 + pyruvate + H2O -> ubiquinol-6 + CO2 + acetate  (cytosol)
   Genes: (bin_007_contig30_222748_224076_-) or (bin_007_contig30_222392_222817_-) or (bin_007_contig11_22622_24355_-)

79. RXN0-6375
   acetate + CO2 + 2 H+ + 2 e- -> pyruvate + H2O  (cytosol)

80. pyruvate:thiamin diphosphate acetaldehydetransferase (decarboxylating) (RXN-12583)
   H+ + pyruvate + thiamine diphosphate -> 2-(α-hydroxyethyl)thiamine diphosphate + CO2  (cytosol)

81. 2-(α-hydroxyethyl)-TPP:[dihydrolipoyllysine-residue acetyltransferase]-lipoyllysine acetyltransferase (RXN-12508)
   2-(α-hydroxyethyl)thiamine diphosphate + a [pyruvate dehydrogenase E2 protein] N6-lipoyl-L-lysine -> a [pyruvate dehydrogenase E2 protein] N6-S-acetyldihydrolipoyl-L-lysine + thiamine diphosphate  (cytosol)

82. 3-Fumarylpyruvate acylhydrolase (RXN-10445)
   3-fumarylpyruvate + H2O <-> H+ + fumarate + pyruvate  (cytosol)
   Genes: (bin_007_contig22_24720_24944_-) or (bin_007_contig22_24919_25197_-)

83. RXN-22
   canavaninosuccinate <-> L-canavanine + fumarate  (cytosol)
   Genes: (bin_007_contig14_416507_416959_+) or (bin_007_contig14_415693_416625_+)

84. RXN-34
   L-canavanine + H2O <-> H+ + L-canaline + urea  (cytosol)
   Genes: bin_007_contig14_91140_91940_+

85. RXN-22606
   L-cysteine + fumarate -> S-(2-succinyl)-L-cysteine  (cytosol)

86. RXN-22643
   glutathione + fumarate -> S-(2-succinyl)-glutathione  (cytosol)

87. RXN-14963
   a rhodoquinol + fumarate -> a rhodoquinone + succinate  (cytosol)
   Genes: (bin_007_contig12_4894_5289_+) or (bin_007_contig12_3531_4844_+) or (bin_007_contig12_5314_6099_+)

88. RXN-14962
   a rhodoquinone + 2 H+ + 2 e- -> a rhodoquinol  (cytosol)

89. Succinate-semialdehyde:NADP+ oxidoreductase (SUCCSEMIALDDEHYDROG-RXN)
   succinate semialdehyde + NADP+ + H2O <-> succinate + NADPH + 2 H+  (cytosol)
   Genes: (bin_007_contig28_181562_181735_+) or (bin_007_contig5_337316_338653_-) or (bin_007_contig4_44993_46309_+) or (bin_007_contig28_180797_181465_+)

90. O-Succinyl-L-homoserine succinate-lyase (adding cysteine) (RXN-9384)
   O-succinyl-L-homoserine + hydrogen sulfide <-> H+ + L-homocysteine + succinate  (cytosol)
   Genes: bin_007_contig28_62331_63518_+

91. RXN-21538
   methylcob(III)alamin-[methionine synthase] + L-homocysteine -> cob(I)alamin-[methionine synthase] + L-methionine + H+  (cytosol)

92. RXN-14959
   2 S-adenosyl-L-methionine + a [2-oxoglutarate-dehydrogenase E2 protein] N6-octanoyl-L-lysine + 2 a sulfurated + 2 a reduced [2Fe-2S] ferredoxin <-> a [2-oxoglutarate dehydrogenase E2 protein] N6-lipoyl-L-lysine + 2 L-methionine + 2 5'-deoxyadenosine + 2 an unsulfurated + 2 an oxidized [2Fe-2S] ferredoxin  (cytosol)
   Genes: bin_007_contig9_26726_27736_-

93. RXN-14957
   2 S-adenosyl-L-methionine + a [pyruvate dehydrogenase E2 protein] N6-octanoyl-L-lysine + 2 a sulfurated + 2 a reduced [2Fe-2S] ferredoxin <-> a [pyruvate dehydrogenase E2 protein] N6-lipoyl-L-lysine + 2 L-methionine + 2 5'-deoxyadenosine + 2 an unsulfurated + 2 an oxidized [2Fe-2S] ferredoxin  (cytosol)
   Genes: bin_007_contig9_26726_27736_-

94. O-succinylhomoserine lyase (methanethiol) (RXN-18602)
   O-succinyl-L-homoserine + methanethiol <-> L-methionine + succinate + H+  (cytosol)
   Genes: bin_007_contig28_62331_63518_+

95. RXN0-6948
   L-methionine + acetyl-CoA -> N-acetyl-L-methionine + CoA + H+  (cytosol)
   Genes: bin_007_contig14_411691_412956_+

96. RXN0-7187
   L-methionine + hydrogen peroxide -> L-methionine-(S)-S-oxide + H2O  (cytosol)

97. FRMsr (1.8.4.14-RXN)
   L-methionine + an oxidized thioredoxin + H2O <-> L-methionine-(R)-S-oxide + a reduced thioredoxin  (cytosol)
   Genes: bin_007_contig27_250131_250703_+

98. ADPREDUCT-RXN (RIBONUCLEOSIDE-DIP-REDUCTI-RXN)
   a ribonucleoside diphosphate + a reduced thioredoxin -> a 2'-deoxyribonucleoside 5'-diphosphate + an oxidized thioredoxin + H2O  (cytosol)
   Genes: (bin_007_contig17_25757_28243_+) or (bin_007_contig9_18491_20698_-) or (bin_007_contig17_28515_29537_+)

99. MsrA (RXN-8668)
   a [protein]-L-methionine + an oxidized thioredoxin + H2O <-> a protein-L-methionine-(S)-S-oxide + a reduced thioredoxin  (cytosol)
   Genes: bin_007_contig28_293149_293703_-

100. RXN-18703
   a [3-mercaptopyruvate sulfurtransferase]-S-sulfanyl-L-cysteine + a reduced thioredoxin -> a [3-mercaptopyruvate sulfurtransferase]-L-cysteine + hydrogen sulfide + an oxidized thioredoxin  (cytosol)

101. L-Serine hydro-lyase (adding homocysteine) (RXN-19038)
   L-cysteine + H2O <-> L-serine + hydrogen sulfide  (cytosol)
   Genes: bin_007_contig5_211272_212720_-

102. RXN-10851
   2 S-sulfanylglutathione + a reduced two electron carrier <-> bisorganyltrisulfane + hydrogen sulfide + an oxidized electron carrier  (cytosol)

103. isoquinoline 1-oxidoreductase (1.3.99.16-RXN)
   isoquinoline + an oxidized electron carrier + H2O -> isoquinolin-2(1H)-one + a reduced two electron carrier  (cytosol)
   Genes: (bin_007_contig30_107833_108321_-) or (bin_007_contig12_30478_30939_+) or (bin_007_contig6_297748_298260_+) or (bin_007_contig6_295549_296010_+) or (bin_007_contig6_296740_297678_+) or (bin_007_contig12_30936_33143_+)

104. RXN0-5063
   2 S-adenosyl-L-methionine + N6-(3-methylbut-2-en-1-yl)-adenosine37 in tRNA + a sulfurated + a reduced two electron carrier -> 2-(methylsulfanyl)-N6-prenyladenosine37 in tRNA + S-adenosyl-L-homocysteine + an unsulfurated + 5'-deoxyadenosine + L-methionine + an oxidized electron carrier + 2 H+  (cytosol)
   Genes: bin_007_contig14_285176_286528_-

105. S-Adenosyl-L-homocysteine aminohydrolase (S-ADENOSYLHOMOCYSTEINE-DEAMINASE-RXN)
   S-adenosyl-L-homocysteine + H2O + H+ -> ammonium + S-inosyl-L-homocysteine  (cytosol)
   Genes: (bin_007_contig30_298622_298816_-) or (bin_007_contig12_137854_138807_+)

106. RXN-20697
   a [glutathione-S-transferase]-L-cysteine + glutathione + an oxidized electron carrier -> a [glutathione-S-transferase]-(glutathion-S-yl)-L-cysteine + a reduced two electron carrier  (cytosol)

107. RXN-14480
   S-adenosyl-L-methionine + N6-(3-methylbut-2-en-1-yl)-adenosine37 in tRNA + a sulfurated + a reduced two electron carrier -> N6-(3-methylbut-2-en-1-yl)-2-thioadenosine37 in tRNA + an unsulfurated + 5'-deoxyadenosine + L-methionine + an oxidized electron carrier + H+  (cytosol)

108. RXN-14481
   S-adenosyl-L-methionine + N6-(3-methylbut-2-en-1-yl)-2-thioadenosine37 in tRNA -> 2-(methylsulfanyl)-N6-prenyladenosine37 in tRNA + S-adenosyl-L-homocysteine + H+  (cytosol)

109. L-methionine S-oxide reductase (H2O2) (RXN0-6721)
   L-methionine + hydrogen peroxide -> L-methionine S-oxide + H2O  (cytosol)

110. RXN0-7188
   L-methionine + hydrogen peroxide -> L-methionine-(R)-S-oxide + H2O  (cytosol)

111. RXN-12587
   an [L-cysteine desulfurase]-S-sulfanyl-L-cysteine + an unsulfurated <-> an [L-cysteine desulfurase]-L-cysteine + a sulfurated  (cytosol)

112. RXN-14382
   an [L-cysteine desulfurase]-S-sulfanyl-L-cysteine + a [ThiI sulfur-carrier protein]-L-cysteine <-> an [L-cysteine desulfurase]-L-cysteine + a [ThiI sulfur-carrier protein]-S-sulfanyl-L-cysteine  (cytosol)

113. bioB (2.8.1.6-RXN)
   2 S-adenosyl-L-methionine + a sulfurated + dethiobiotin + 2 a reduced [2Fe-2S] ferredoxin -> an unsulfurated + biotin + 2 5'-deoxyadenosine + 2 L-methionine + 2 an oxidized [2Fe-2S] ferredoxin  (cytosol)
   Genes: bin_007_contig6_361300_362325_+

114. RXN0-7192
   biotin + ATP + H+ -> biotinyl-5'-adenylate + diphosphate  (cytosol)

115. RXN-22002
   a [biotin carboxyl-carrier protein]-L-lysine + biotinyl-5'-adenylate -> a [biotin carboxyl-carrier protein]-N6-biotinyl-L-lysine + AMP + 2 H+  (cytosol)

116. NAD+-ferredoxin reductase (FERREDOXIN--NAD+-REDUCTASE-RXN)
   2 an oxidized [2Fe-2S] ferredoxin + NADH -> 2 a reduced [2Fe-2S] ferredoxin + NAD+ + H+  (cytosol)
   Genes: (bin_007_contig14_272251_272919_+) or (bin_007_contig14_272142_272513_+) or (bin_007_contig14_273186_273380_+)

117. RXN-14950
   2 S-adenosyl-L-methionine + a [glycine-cleavage complex H protein] N6-octanoyl-L-lysine + 2 a sulfurated + 2 a reduced [2Fe-2S] ferredoxin -> a [glycine-cleavage complex H protein] N6-[(R)-lipoyl]-L-lysine + 2 L-methionine + 2 5'-deoxyadenosine + 2 an unsulfurated + 2 an oxidized [2Fe-2S] ferredoxin  (cytosol)
   Genes: bin_007_contig9_26726_27736_-

118. 23S rRNA (adenine2503-C2)-methyltransferase (RXN-11586)
   2 S-adenosyl-L-methionine + adenine2503 in 23S rRNA + 2 a reduced [2Fe-2S] ferredoxin -> S-adenosyl-L-homocysteine + L-methionine + 5'-deoxyadenosine + a 2-methyladenine2503 in 23S rRNA + 2 an oxidized [2Fe-2S] ferredoxin  (cytosol)
   Genes: bin_007_contig14_507896_509077_+

119. RXN0-6366
   2 S-adenosyl-L-methionine + a [ribosomal protein S12] L-aspartate89 + a sulfurated + a reduced two electron carrier -> a [ribosomal protein S12]-3-methylsulfanyl-L-aspartate89 + S-adenosyl-L-homocysteine + an unsulfurated + L-methionine + 5'-deoxyadenosine + an oxidized electron carrier + 2 H+  (cytosol)
   Genes: bin_007_contig28_425263_426579_+

120. RXN0-6359
   a sulfurated + hydrogen cyanide -> an unsulfurated + thiocyanate + H+  (cytosol)
   Genes: (bin_007_contig18_14276_15061_+) or (bin_007_contig12_23854_24699_+) or (bin_007_contig31_59629_60510_+)

121. RXN-18232
   thiocyanate <-> isothiocyanate  (cytosol)

122. RXN-16820
   a uridine34 in tRNA + a [protein]-S-sulfanyl-L-cysteine + ATP + a reduced two electron carrier -> a 2-thiouridine34 in tRNA + a [protein]-L-cysteine + AMP + diphosphate + an oxidized electron carrier + H+  (cytosol)
   Genes: bin_007_contig28_130543_131103_-

123. 6-O-methylguanine-DNA methyltransferase (2.1.1.63-RXN)
   an O6-methylguanine in DNA + a [protein]-L-cysteine -> a guanine in DNA + a [protein]-S-methyl-L-cysteine  (cytosol)
   Genes: bin_007_contig31_27575_28201_+

124. RXN-17824
   an O4-methylthymine in DNA + a [protein]-L-cysteine <-> a thymine in DNA + a [protein]-S-methyl-L-cysteine  (cytosol)
   Genes: bin_007_contig31_27575_28201_+

125. RXN-20154
   acetyl-CoA + a [protein]-L-cysteine <-> a [protein] S-acetyl-L-cysteine + CoA  (cytosol)

126. RXN-20155
   a [protein] S-acetyl-L-cysteine + acetyl-CoA <-> acetoacetyl-CoA + a [protein]-L-cysteine  (cytosol)

127. (S)-3-Hydroxybutanoyl-CoA:NADP+ oxidoreductase (RXN-5901)
   (3R)-3-hydroxybutanoyl-CoA + NADP+ <-> acetoacetyl-CoA + NADPH + H+  (cytosol)
   Genes: bin_007_contig27_269529_270272_+

128. RXN-20150
   a 3-oxoacyl-CoA + a [protein]-L-cysteine -> a [protein] S-acyl-L-cysteine + acetyl-CoA  (cytosol)

129. acetyl-CoA:phosphinothricin N-acetyltransferase (RXN-9382)
   L-phosphinothricin + acetyl-CoA -> H+ + CoA + N-acetylphosphinothricin  (cytosol)
   Genes: bin_007_contig14_251276_251806_+

130. acetyl-CoA:demethylphosphinothricin N-acetyltransferase (RXN-10837)
   demethyl-L-phosphinothricin + acetyl-CoA -> H+ + N-acetyldemethyl-L-phosphinothricin + CoA  (cytosol)
   Genes: bin_007_contig14_251276_251806_+

131. acetyl-CoA:ribosomal-protein-L-alanine N-acetyltransferase (2.3.1.128-RXN)
   acetyl-CoA + an N-terminal L-alanyl-[S18 protein of 30S ribosome] -> an N-terminal N-acetyl-L-alanyl-[S18 protein of 30S ribosome] + CoA + H+  (cytosol)
   Genes: (bin_007_contig6_38438_39310_-) or (bin_007_contig28_124369_124947_+)

132. RXN-18434
   an N-terminal L-alanyl-[S5 protein of 30S ribosome] + acetyl-CoA -> an N-terminal N-acetyl-L-alanyl-[S5 protein of 30S ribosome] + CoA + H+  (cytosol)
   Genes: (bin_007_contig6_38438_39310_-) or (bin_007_contig28_124369_124947_+)

133. Acetyl-CoA:carbon-dioxide ligase (ADP-forming) (ACETYL-COA-CARBOXYLTRANSFER-RXN)
   ATP + acetyl-CoA + hydrogencarbonate -> ADP + phosphate + malonyl-CoA + H+  (cytosol)
   Genes: (bin_007_contig27_307739_308830_+) or (bin_007_contig5_143962_145332_+) or (bin_007_contig27_39374_40243_-)

134. RXN185E-16
   an [MbtD non-ribosomal peptide synthase] + malonyl-CoA -> CoA + a malonyl-[MbtD non-ribosomal peptide synthase]  (cytosol)
   Genes: bin_007_contig28_340026_340976_+

135. RXN-20482
   malonyl-CoA + a holo [BryP acyl-carrier protein] -> CoA + a malonyl-[BryP acyl-carrier protein]  (cytosol)
   Genes: bin_007_contig28_340026_340976_+

136. RXN-20490
   malonyl-CoA + a holo [PedD acyl-carrier protein] -> CoA + a malonyl-[PedD acyl-carrier protein]  (cytosol)
   Genes: bin_007_contig28_340026_340976_+

137. RXN-20481
   malonyl-CoA + a holo [BryU acyl-carrier protein] -> CoA + a malonyl-[BryU acyl-carrier protein]  (cytosol)
   Genes: bin_007_contig28_340026_340976_+

138. RXN-20498
   malonyl-CoA + a holo [PedN acyl-carrier protein] -> CoA + a malonyl[PedN acyl-carrier protein]  (cytosol)
   Genes: bin_007_contig28_340026_340976_+

139. acetyl-CoA:enzyme N6-(dihydrolipoyl)lysine S-acetyltransferase (DIHYDLIPACETRANS-RXN)
   acetyl-CoA + dihydrolipoamide -> CoA + S-acetyldihydrolipoamide  (cytosol)
   Genes: (bin_007_contig11_89863_91509_-) or (bin_007_contig26_7752_7952_+) or (bin_007_contig28_78375_79691_-) or (bin_007_contig26_7957_9288_+)

140. RXN-20152
   a [protein] S-acyl-L-cysteine + CoA -> a [protein]-L-cysteine + an acyl-CoA  (cytosol)

141. RXN-20037
   L-cysteine + a carboxy-adenylated-[ThiS sulfur-carrier protein] + a reduced two electron carrier -> L-alanine + a thiocarboxylated-[ThiS sulfur-carrier protein] + AMP + an oxidized electron carrier + 2 H+  (cytosol)
   Genes: (bin_007_contig14_501155_501856_+) or (bin_007_contig14_500565_501158_+)

142. RXN-20695
   a [1-Cys-peroxiredoxin]-S-hydroxy-L-cysteine + a [glutathione-S-transferase]-(glutathion-S-yl)-L-cysteine + a reduced two electron carrier -> a [1-Cys-peroxiredoxin]-(glutathion-S-yl)-L-cysteine + a [glutathione-S-transferase]-L-cysteine + H2O + an oxidized electron carrier  (cytosol)

143. RXN-20696
   a [1-Cys-peroxiredoxin]-(glutathion-S-yl)-L-cysteine + glutathione -> a [1-Cys-peroxiredoxin]-L-cysteine + glutathione disulfide  (cytosol)

144. RXN-22618
   hydrogen peroxide + a [1-Cys-peroxiredoxin]-L-cysteine -> a [1-Cys-peroxiredoxin]-S-hydroxy-L-cysteine + H2O  (cytosol)

145. RXN-22616
   a [1-Cys-peroxiredoxin]-S-hydroxy-L-cysteine + a reduced thioredoxin -> a [1-Cys-peroxiredoxin]-L-cysteine + an oxidized thioredoxin + H2O  (cytosol)

146. RXN-20694
   an organic hydroperoxide + a [1-Cys-peroxiredoxin]-L-cysteine -> a [1-Cys-peroxiredoxin]-S-hydroxy-L-cysteine + an alcohol  (cytosol)

147. RXN-15348
   S-sulfanylglutathione + glutathione <-> hydrogen sulfide + glutathione disulfide  (cytosol)

148. RXN-22286
   hydrosulfide + H+ <-> hydrogen sulfide  (cytosol)

149. RXN-16003
   L-serine + NADP+ -> 2-aminoacetaldehyde + NADPH + CO2  (cytosol)
   Genes: (bin_007_contig14_26861_27388_-) or (bin_007_contig1_13325_14089_-)

150. L-serine:NADP+ 3-oxidoreductase (RXN0-2201)
   L-serine + NADP+ -> 3-oxo-L-alanine + NADPH + H+  (cytosol)

151. rxn04645 (RXN-16002)
   3-oxo-L-alanine + H+ -> 2-aminoacetaldehyde + CO2  (cytosol)

152. rxn00418 (ENTF-RXN)
   L-serine + ATP + H+ -> (L-seryl)adenylate + diphosphate  (cytosol)

153. RXN-15890
   a holo-[EntF L-seryl-carrier protein] + (L-seryl)adenylate <-> a seryl-[EntF L-seryl-carrier protein] + AMP + H+  (cytosol)

154. RXN-15891
   a 2,3-dihydroxybenzoyl-[EntB aryl-carrier protein] + a seryl-[EntF L-seryl-carrier protein] <-> a holo-[EntB aryl-carrier protein] + an N-(2,3-dihydroxybenzoyl)-seryl-[EntF L-seryl-carrier protein] + H+  (cytosol)

155. enterochelin synthase (ENTG-RXN)
   3 an N-(2,3-dihydroxybenzoyl)-seryl-[EntF L-seryl-carrier protein] <-> enterobactin + 3 a holo-[EntF L-seryl-carrier protein]  (cytosol)

156. RXN-20002
   enterobactin + Fe3+ -> iron(III)-enterobactin complex + 6 H+  (cytosol)

157. RXN-19445
   2,3-dihydroxybenzoate + a holo-[EntB aryl-carrier protein] + ATP -> a 2,3-dihydroxybenzoyl-[EntB aryl-carrier protein] + AMP + diphosphate  (cytosol)

158. RXN0-6442
   (2,3-dihydroxybenzoyl)adenylate + a holo-[EntB aryl-carrier protein] <-> a 2,3-dihydroxybenzoyl-[EntB aryl-carrier protein] + AMP + H+  (cytosol)

159. RXN0-2161
   a tRNAsec + L-serine + ATP -> an L-seryl-[tRNAsec] + diphosphate + AMP  (cytosol)
   Genes: (bin_007_contig14_210861_211436_+) or (bin_007_contig14_210458_210829_+) or (bin_007_contig14_210154_210549_+)

160. L-Serine hydro-lyase (adding indoleglycerol-phosphate) (TRYPSYN-RXN)
   (1S,2R)-1-C-(indol-3-yl)glycerol 3-phosphate + L-serine -> L-tryptophan + H2O + D-glyceraldehyde 3-phosphate  (cytosol)
   Genes: (bin_007_contig27_40308_41111_-) or (bin_007_contig27_41168_42421_-)

161. D-Xylulose 5-phosphate D-glyceraldehyde-3-phosphate-lyase (PHOSPHOKETOLASE-RXN)
   phosphate + D-xylulose 5-phosphate <-> H2O + D-glyceraldehyde 3-phosphate + acetyl phosphate  (cytosol)
   Genes: (bin_007_contig28_371525_372259_-) or (bin_007_contig28_369886_371517_-)

162. D-fructose-6-phosphate D-erythrose-4-phosphate-lyase (adding phosphate, acetyl-phosphate-forming) (FRUCTOSE-6-PHOSPHATE-PHOSPHOKETOLASE-RXN)
   phosphate + β-D-fructofuranose 6-phosphate <-> H2O + D-erythrose 4-phosphate + acetyl phosphate  (cytosol)
   Genes: (bin_007_contig28_371525_372259_-) or (bin_007_contig28_369886_371517_-)

163. Sedoheptulose 1,7-bisphosphate D-glyceraldehyde-3-phosphate-lyase (SEDOBISALDOL-RXN)
   D-sedoheptulose 1,7-bisphosphate <-> glycerone phosphate + D-erythrose 4-phosphate  (cytosol)
   Genes: bin_007_contig6_121855_122865_-

164. sn-Glycerol-3-phosphate:NAD+ 2-oxidoreductase (1.1.1.8-RXN)
   glycerone phosphate + NADH + H+ -> sn-glycerol 3-phosphate + NAD+  (cytosol)

165. glycerol-3-phosphate dehydrogenase (ubiquinone-8) (GLYC3PDEHYDROG-RXN)
   sn-glycerol 3-phosphate + ubiquinone-8 -> ubiquinol-8 + glycerone phosphate  (cytosol)
   Genes: (bin_007_contig9_41610_42506_-) or (bin_007_contig9_42454_43245_-)

166. RXN-19916
   D-sedoheptulose 1-phosphate <-> glycerone phosphate + D-erythrose  (cytosol)
   Genes: bin_007_contig6_121855_122865_-

167. RXN0-5257
   glycerone phosphate + 2 H+ + 2 e- -> sn-glycerol 3-phosphate  (cytosol)

168. sn-glycerol 3-phosphate:ubiquinone oxidoreductase (RXN0-5258-Yeast)
   ubiquinone-6 + sn-glycerol 3-phosphate -> ubiquinol-6 + glycerone phosphate  (cytosol)
   Genes: (bin_007_contig9_41610_42506_-) or (bin_007_contig9_42454_43245_-)

169. D-Fructose 1-phosphate D-glyceraldehyde-3-phosphate-lyase (RXN-8631)
   β-D-fructofuranose 1-phosphate <-> glycerone phosphate + D-glyceraldehyde  (cytosol)
   Genes: bin_007_contig6_121855_122865_-

170. RXN-21405
   menaquinone-9 + sn-glycerol 3-phosphate -> menaquinol-9 + glycerone phosphate  (cytosol)
   Genes: (bin_007_contig9_41610_42506_-) or (bin_007_contig9_42454_43245_-)

171. RXN-21392
   2 menaquinol-9 [cytosol] + 4 H+ [cytosol] + dioxygen [cytosol] -> 2 menaquinone-9 [cytosol] + 4 H+ [extracellular] + 2 H2O [cytosol]
   Genes: (bin_007_contig5_106949_107956_+) or (bin_007_contig28_438283_439869_+) or (bin_007_contig5_105543_106940_+) or (bin_007_contig28_439873_441009_+)

172. RXN-21413
   menaquinone-9 [cytosol] + 2 H+ [extracellular] + 2 e- [cytosol] -> menaquinol-9 [cytosol]

173. RXN-21415
   menaquinone-9 [cytosol] + 5 H+ [cytosol] + NADH [cytosol] -> 4 H+ [extracellular] + menaquinol-9 [cytosol] + NAD+ [cytosol]
   Genes: (bin_007_contig28_7070_7276_+) or (bin_007_contig28_3960_4508_+) or (bin_007_contig28_4499_4762_+) or (bin_007_contig28_360560_361516_+) or (bin_007_contig28_356654_358783_+) or (bin_007_contig28_358997_360040_+) or (bin_007_contig28_365083_366522_+) or (bin_007_contig28_7781_7927_+) or (bin_007_contig28_1824_2147_+) or (bin_007_contig5_241413_242309_+) or (bin_007_contig28_2594_3655_+) or (bin_007_contig28_351845_352231_+) or (bin_007_contig28_8534_8719_+) or (bin_007_contig28_6066_6569_+) or (bin_007_contig28_7450_7659_+) or (bin_007_contig28_352252_352776_+) or (bin_007_contig28_355839_356657_+) or (bin_007_contig28_352786_353514_+) or (bin_007_contig28_363562_365070_+) or (bin_007_contig28_361521_363536_+) or (bin_007_contig22_67155_68084_-) or (bin_007_contig28_3_1019_+) or (bin_007_contig28_353547_354776_+) or (bin_007_contig28_358798_358992_+) or (bin_007_contig28_354808_355335_+) or (bin_007_contig28_5471_5758_+) or (bin_007_contig28_7942_8163_+) or (bin_007_contig28_1024_1818_+) or (bin_007_contig28_360050_360541_+) or (bin_007_contig28_6566_6877_+)